AP022324 (sDiegoMart/coralme): Glutamate metabolism
Organism: an organism or community that the file does not name
7 reactions and 8 genes.
The model file names no subsystems; reactions are grouped by the subsystem or pathway that their identifiers have in BiGG, VMH, KEGG or MetaCyc, so a group may be only a fragment of its pathway.

- H2O + L-Glutamine => Ammonium + L-Glutamate in the periplasm. Glutaminase (EC 1.4.1.13, 1.4.7.1, 3.5.1.2, 3.5.1.38, 4.3.3.6, 6.3.4.2, 6.3.5.2, 6.3.5.4, 6.3.5.5), encoded by G_PA14_46970.
- ATP + L-Glutamate + Ammonium => ADP + Phosphate + H+ + L-Glutamine in the cytosol. Glutamine synthetase (EC 6.3.1.2), encoded by G_PA14_67600.
- H2O + L-Glutamine => L-Glutamate + Ammonium in the cytosol. Glutaminase (EC 1.4.1.13, 1.4.7.1, 3.5.1.2, 3.5.1.38, 4.3.3.6, 6.3.4.2, 6.3.5.2, 6.3.5.4, 6.3.5.5), encoded by G_PA14_43320 or G_PA14_46970.
- L-Glutamate + H+ => CO2 + 4-Aminobutanoate in the cytosol. Glutamate Decarboxylase (EC 4.1.1.15, 4.1.1.19), encoded by G_PA14_63990.
- L-Glutamate + H2O + NAD+ => Ammonium + H+ + NADH + 2-Oxoglutarate in the cytosol. Glutamate dehydrogenase  NAD (EC 1.4.1.2, 1.4.1.3, 1.4.1.4), encoded by G_PA14_24445.
- H+ + NADH + 2-Oxoglutarate + L-Glutamine => 2 L-Glutamate + NAD+ in the cytosol. Glutamate synthase  NADH2 (EC 1.4.1.14, 1.4.1.13), encoded by G_PA14_05750 or (G_PA14_66560 and G_PA14_66570).
- H+ + NADPH + 2-Oxoglutarate + L-Glutamine => 2 L-Glutamate + NADP+ in the cytosol. Glutamate synthase (NADPH) (EC 1.4.1.13, 1.4.1.14), encoded by G_PA14_05750 or (G_PA14_66560 and G_PA14_66570).

Genes: G_PA14_67600, G_PA14_63990, G_PA14_24445, G_PA14_43320, G_PA14_46970, G_PA14_05750, G_PA14_66560, G_PA14_66570